Cardiolipin Biosynthesis CL(12:0/i-13:0/a-15:0/22:0) (SMP0620199)

Organism: Rattus norvegicus
Category: Metabolite Pathway / Metabolic
Propagated by homology from SMP0193310

Description
Cardiolipin (CL) is an important component of the inner mitochondrial membrane where it constitutes about 20% of the total lipid composition. It is essential for the optimal function of numerous enzymes that are involved in mitochondrial energy metabolism (Wikipedia). Cardiolipin biosynthesis occurs mainly in the mitochondria, but there also exists an alternative synthesis route for CDP-diacylglycerol that takes place in the endoplasmic reticulum. This second route may supplement this pathway. All membrane-localized enzymes are coloured dark green in the image. First, dihydroxyacetone phosphate (or glycerone phosphate) from glycolysis is used by the cytosolic enzyme glycerol-3-phosphate dehydrogenase [NAD(+)] to synthesize sn-glycerol 3-phosphate. Second, the mitochondrial outer membrane enzyme glycerol-3-phosphate acyltransferase esterifies an acyl-group to the sn-1 position of sn-glycerol 3-phosphate to form 1-acyl-sn-glycerol 3-phosphate (lysophosphatidic acid or LPA). Third, the enzyme 1-acyl-sn-glycerol-3-phosphate acyltransferase converts LPA into phosphatidic acid (PA or 1,2-diacyl-sn-glycerol 3-phosphate) by esterifying an acyl-group to the sn-2 position of the glycerol backbone. PA is then transferred to the inner mitochondrial membrane to continue cardiolipin synthesis. Fourth, magnesium-dependent phosphatidate cytidylyltransferase catalyzes the conversion of PA into CDP-diacylglycerol. Fifth, CDP-diacylglycerol--glycerol-3-phosphate 3-phosphatidyltransferase synthesizes phosphatidylglycerophosphate (PGP). Sixth, phosphatidylglycerophosphatase and protein-tyrosine phosphatase dephosphorylates PGP to form phosphatidylglycerol (PG). Last, cardiolipin synthase catalyzes the synthesis of cardiolipin by transferring a phosphatidyl group from a second CDP-diacylglycerol to PG. It requires a divalent metal cation cofactor.

References
PMID 15057822, PMID 22673903, PMID 15489334, PMID 15632090